Methylglyoxal Metabolism in Escherichia coli str. K-12 substr. MG1655
Subsystem of Ecoli_iJR904.glc.l3.old (SystemsBioinformatics/cbmpy), a genome-scale metabolic model of Escherichia coli str. K-12 substr. MG1655. It holds 3 reactions and 3 genes.

reaction | equation | compartment | EC | gene rule | PMID
methylglyoxal synthase | Dihydroxyacetone phosphate -> Methylglyoxal + Phosphate | cytosol | 4.2.3.3 | mgsA [b0963] | -
lactoylglutathione lyase | Reduced glutathione + Methylglyoxal -> (R)-S-Lactoylglutathione | cytosol | 4.4.1.5 | gloA [b1651] | -
hydroxyacylglutathione hydrolase | H2O + (R)-S-Lactoylglutathione -> Reduced glutathione + H+ + D-Lactate | cytosol | 3.1.2.6 | gloB [b0212] | -

Genes: gloA, gloB, mgsA